Folate Metabolism in Escherichia coli str. K-12 substr. MG1655
Subsystem of iJO1366 (MEWorkbench/mewcore), a genome-scale metabolic model of Escherichia coli str. K-12 substr. MG1655. It holds 10 reactions and 10 genes.

reaction | equation | compartment | EC | gene rule | PMID
GCALDD: Glycolaldehyde dehydrogenase | Nicotinamide adenine dinucleotide + Glycolaldehyde + H2O => 2 H+ + Nicotinamide adenine dinucleotide - reduced + Glycolate | cytoplasm | 1.2.1.21 | aldA [b1415] | -
MTHFC: methenyltetrahydrofolate cyclohydrolase | 5,10-Methenyltetrahydrofolate + H2O <=> H+ + 10-Formyltetrahydrofolate | cytoplasm | 3.5.4.9 | folD [b0529] | -
FTHFD: formyltetrahydrofolate deformylase | H2O + 10-Formyltetrahydrofolate => H+ + Formate + 5,6,7,8-Tetrahydrofolate | cytoplasm | 3.5.1.10 | purU [b1232] | -
FTHFLi: formate-tetrahydrofolate ligase | ATP + Formate + 5,6,7,8-Tetrahydrofolate => ADP + Phosphate + 10-Formyltetrahydrofolate | cytoplasm | 6.3.4.3 | - | -
GLYCL: Glycine Cleavage System | Glycine + Nicotinamide adenine dinucleotide + 5,6,7,8-Tetrahydrofolate => CO2 + Nicotinamide adenine dinucleotide - reduced + Ammonium + 5,10-Methylenetetrahydrofolate | cytoplasm | 1.4.4.2, 1.8.1.4, 2.1.2.10 | ((gcvH [b2904] and gcvP [b2903]) and gcvT [b2905]) and lpd [b0116] | -
MTHFD: methylenetetrahydrofolate dehydrogenase (NADP) | Nicotinamide adenine dinucleotide phosphate + 5,10-Methylenetetrahydrofolate <=> 5,10-Methenyltetrahydrofolate + Nicotinamide adenine dinucleotide phosphate - reduced | cytoplasm | 1.5.1.5 | folD [b0529] | -
THFAT: Tetrahydrofolate aminomethyltransferase | 5,10-Methenyltetrahydrofolate + H2O => H+ + 5-Formyltetrahydrofolate | cytoplasm | 2.1.2.10 | glyA [b2551] | -
FOMETRi: Aminomethyltransferase | H+ + 5-Formyltetrahydrofolate => 5,10-Methenyltetrahydrofolate + H2O | cytoplasm | 2.1.2.10 | fau [b2912] | -
MTHFD_swap: methylenetetrahydrofolate dehydrogenase (NADP) | Nicotinamide adenine dinucleotide + 5,10-Methylenetetrahydrofolate <=> Nicotinamide adenine dinucleotide - reduced + 5,10-Methenyltetrahydrofolate | cytoplasm | 1.5.1.5 | folD [b0529] | -
MTHFR2: 5,10-methylenetetrahydrofolate reductase (NADH) | 2 H+ + Nicotinamide adenine dinucleotide - reduced + 5,10-Methylenetetrahydrofolate => Nicotinamide adenine dinucleotide + 5-Methyltetrahydrofolate | cytoplasm | 1.5.1.20 | metF [b3941] | -